One subsystem of Generated by homology with MetaCyc database (JunGeng/Microbiota-D3), a genome-scale metabolic model of Fusobacterium mortiferum ATCC 9817: 3 reactions and 3 genes.

- ATP + alpha-D-glucopyranose 1-phosphate + H+ => ADP-alpha-D-glucose + diphosphate in the system. ADP-glucose pyrophosphorylase;glucose 1-phosphate adenylyltransferase;glucose-1-phosphate adenylyltransferase (EC 2.7.7.27), encoded by C4N19_RS05710.
- alpha-D-glucopyranose 1-phosphate <=> D-glucose-6-phosphate in the system. phosphoglucomutase;alpha-phosphoglucomutase (EC 5.4.2.2), encoded by C4N19_RS07980.
- D-glucose-6-phosphate <=> beta-D-fructofuranose 6-phosphate in the system. phosphohexose isomerase;phosphoglucose isomerase;glucose-6-phosphate isomerase;Glucose-6-phosphate isomerase;glucose 6-phosphate isomerase (EC 5.3.1.9), encoded by C4N19_RS02785.

Subsystem: starch biosynthesis